Phenylalanine metabolism in Salmonella enterica subsp enterica serovar Montevideo str CT 02035278
Subsystem of AGORA2 Salmonella enterica subsp enterica serovar Montevideo str CT 02035278, a genome-scale metabolic model of Salmonella enterica subsp enterica serovar Montevideo str CT 02035278, version 2.01. It holds 12 reactions and 20 genes.

reaction | equation | compartment | EC | gene rule | PMID
L-Arogenate hydro-lyase | L-Arogenate + H+ => CO2 + H2O + L-phenylalanine | cytosol | 4.2.1.51 | 984240.3.4186_14.peg | -
Phenylalanine Transaminase | 2-Oxoglutarate + L-phenylalanine <=> L-glutamate + keto-phenylpyruvate | cytosol | 2.6.1.1, 2.6.1.42, 2.6.1.5, 2.6.1.57, 2.6.1.58, 2.6.1.9 | 984240.3.2462_16_21.peg or 984240.3.2462_16_21.peg or 984240.3.3024_21.peg or 984240.3.3200_21.peg or 984240.3.3602_20.peg or 984240.3.593_16.peg | -
3-deoxy-D-arabino-heptulosonate 7-phosphate synthetase | D-Erythrose 4-phosphate + H2O + Phosphoenolpyruvate => 2-Dehydro-3-deoxy-D-arabino-heptonate 7-phosphate + phosphate | cytosol | 4.1.2.15 | unknown gene and (SEEM5278_RS38460 or SEEM5278_RS39850 or SEEM5278_RS41090) and unknown gene | -
3-dehydroquinate synthase | 2-Dehydro-3-deoxy-D-arabino-heptonate 7-phosphate => 3-Dehydroquinate + phosphate | cytosol | 4.2.3.4 | SEEM5278_RS30140 | -
3-dehydroquinate dehydratase, irreversible | 3-Dehydroquinate => 3-Dehydroshikimate + H2O | cytosol | 4.2.1.10 | SEEM5278_RS27535 | -
shikimate dehydrogenase | 3-Dehydroshikimate + H+ + NADPH <=> NADP+ + Shikimate | cytosol | 1.1.1.25 | SEEM5278_RS32250 or SEEM5278_RS27540 or SEEM5278_RS31575 | -
shikimate kinase | ATP + Shikimate => ADP + H+ + Shikimate 5-phosphate | cytosol | 2.7.1.71 | 984240.3.1047_1.peg or 984240.3.2315_3.peg | -
3-phosphoshikimate 1-carboxyvinyltransferase | Phosphoenolpyruvate + Shikimate 5-phosphate <=> 5-O-(1-Carboxyvinyl)-3-phosphoshikimate + phosphate | cytosol | 2.5.1.19 | 984240.3.2440_6.peg | -
chorismate synthase | 5-O-(1-Carboxyvinyl)-3-phosphoshikimate => chorismate + phosphate | cytosol | 4.2.3.5 | 984240.3.237.peg | -
chorismate mutase | chorismate => Prephenate | cytosol | 5.4.99.5 | 984240.3.4355_10_13.peg or 984240.3.4357_10_23.peg | -
L-arogenate:2-oxoglutarate aminotransferase | L-Arogenate + Oxaloacetate <=> L-aspartate + Prephenate | cytosol | 2.6.1.57 | 984240.3.2462_16_21.peg or 984240.3.2462_16_21.peg or 984240.3.3024_21.peg or 984240.3.3200_21.peg or 984240.3.3602_20.peg or 984240.3.593_16.peg | -
prephenate dehydratase | H+ + Prephenate => CO2 + H2O + keto-phenylpyruvate | cytosol | 4.2.1.51 | 984240.3.4186_14.peg or 984240.3.4355_10_13.peg | -